# Biosynthesis of various plant secondary metabolites - Pseudoalteromonas sp. R3
KEGG pathway psrr00999
Organism: Pseudoalteromonas sp. R3 (Prokaryotes > Bacteria > other Gammaproteobacteria > Pseudoalteromonas)
Derived from the reference map by orthology, which does not show that the pathway is active here.
Class: Metabolism > Biosynthesis of other secondary metabolites

## Reactions
  L-Methionine => S-Adenosyl-L-methionine. Orthophosphate + Diphosphate + S-Adenosyl-L-methionine <=> ATP + L-Methionine + H2O (R00177, EC 2.5.1.6). Catalysed by S-adenosylmethionine synthetase: ELR70_05395, ELR70_10690.
  cis-beta-D-Glucosyl-2-hydroxycinnamate => cis-2-Hydroxycinnamate. cis-beta-D-Glucosyl-2-hydroxycinnamate + H2O <=> cis-2-Hydroxycinnamate + D-Glucose (R04998, EC 3.2.1.21). Catalysed by beta-glucosidase: ELR70_01250.
  3-Dehydroshikimate => 3,5-Dehydroshikimate. 3-Dehydroshikimate + NADP+ <=> 3,5-Dehydroshikimate + NADPH + H+ (R12885, EC 1.1.1.25). Catalysed by shikimate dehydrogenase: ELR70_05050.
